One subsystem of bin42.mdl (vicru93/Community-scale-metabolic-modelling-in-AD), a genome-scale metabolic model of an organism or community that the file does not name: 3 reactions and 2 genes.
The model file names no subsystems; reactions are grouped by the subsystem or pathway that their identifiers have in BiGG, VMH, KEGG or MetaCyc, so a group may be only a fragment of its pathway.

- 2 Geranylgeranyl diphosphate -> PPi + H+ + Prephytoene diphosphate in the cytosol. Geranylgeranyl-diphosphate:geranylgeranyl-diphosphate geranylgeranyltransferase (EC 2.5.1.32, 2.5.1.99), encoded by bin42.fa_assembly.RAST.CDS.1960_mRNA and bin42.fa_assembly.RAST.CDS.1960.
- Prephytoene diphosphate -> PPi + H+ + 15-cis-Phytoene in the cytosol. prephytoene diphosphate:geranylgeranyl-diphosphate geranylgeranyltransferase (EC 2.5.1.32), encoded by bin42.fa_assembly.RAST.CDS.1960_mRNA and bin42.fa_assembly.RAST.CDS.1960.
- Prephytoene diphosphate -> PPi + H+ + Phytoene in the cytosol. prephytoene diphosphate:geranylgeranyl-diphosphate geranylgeranyltransferase (EC 2.5.1.32), encoded by bin42.fa_assembly.RAST.CDS.1960_mRNA and bin42.fa_assembly.RAST.CDS.1960.

Genes: bin42.fa_assembly.RAST.CDS.1960_mRNA, bin42.fa_assembly.RAST.CDS.1960

Subsystem: Carotenoid biosynthesis